Pyruvate metabolism in Salmonella enterica subsp enterica serovar Heidelberg str B182
Subsystem of AGORA2 Salmonella enterica subsp enterica serovar Heidelberg str B182, a genome-scale metabolic model of Salmonella enterica subsp enterica serovar Heidelberg str B182, version 2.01. It holds 34 reactions and 66 genes.

1. S-(2-Hydroxyacyl)glutathione hydrolase
   Water + S-(2-Hydroxyacyl)glutathione <=> 2-Hydroxy carboxylate + Reduced glutathione  (cytosol)
   Genes: WP_000286124.1

2. Lactoylglutathione Lyase, EC 4.4.1.5
   Reduced glutathione + methylglyoxal => (R)-S-lactoylglutathionate(1-)  (cytosol)
   Genes: SU5_RS10990 or WP_001237787.1

3. Hydroxyacylglutathione Hydrolase, EC 3.1.2.6
   Water + (R)-S-lactoylglutathionate(1-) => Reduced glutathione + proton + D-lactate  (cytosol)
   Genes: (SU5_RS04880 or WP_001052773.1) or WP_000286124.1

4. D-Lactate dehydrogenase irreversible, EC 1.1.2.4, 1.1.2.5
   2 Ferricytochrome c + D-lactate => 2 Ferrocytochrome C + 2 proton + Pyruvate  (cytosol)
   Genes: WP_000095233.1 or SU5_RS12060 or SU5_RS14695

5. 2-aceto-2-hydroxybutanoate synthase, EC 2.2.1.6
   2-Oxobutanoate + proton + Pyruvate => (S)-2-Aceto-2-hydroxybutanoate + Carbon dioxide  (cytosol)
   Genes: WP_000168439.1

6. acetylenedicarboxylate carboxy-lyase (pyruvate-forming)
   Acetylenedicarboxylate + Water + proton <=> Carbon dioxide + Pyruvate  (cytosol)
   Genes: WP_001173258.1

7. D-Lactate Dehydrogenase, EC 1.1.1.28
   D-lactate + Nicotinamide adenine dinucleotide <=> proton + Nicotinamide adenine dinucleotide - reduced + Pyruvate  (cytosol)
   Genes: (WP_000095233.1 or SU5_RS14695 or SU5_RS12060) or (WP_000095233.1 or SU5_RS14695 or SU5_RS12060)

8. pyruvate formate lyase, EC 2.3.1.54
   Coenzyme A + Pyruvate => Acetyl-CoA + Formate  (cytosol)
   Genes: (SU5_RS08100 or SU5_RS19810 or SU5_RS08575) or (SU5_RS08105 or SU5_RS08560)

9. acetaldehyde dehydrogenase (acetylating), EC 1.2.1.10
   Acetaldehyde + Coenzyme A + Nicotinamide adenine dinucleotide <=> Acetyl-CoA + proton + Nicotinamide adenine dinucleotide - reduced  (cytosol)
   Genes: SU5_RS16270 or SU5_RS12585

10. Acetyl-CoA:carbon-dioxide ligase (ADP-forming), EC 6.4.1.2
   Acetyl-CoA + Carboxybiotin-carboxyl-carrier protein => Holocarboxylase (biotin covalent bound to Lys residue of apoC) + Malonyl-CoA  (cytosol)
   Genes: SU5_RS04735 and SU5_RS15695

11. Pyruvate-flavodoxin oxidoreductase (EC 1.2.7.-), EC 1.2.7.1
   Acetyl-CoA + Carbon dioxide + Reduced ferredoxin <=> Coenzyme A + Oxidized ferredoxin + proton + Pyruvate  (cytosol)
   Genes: SU5_RS12080

12. pyruvate oxidase, EC 1.2.2.2
   Water + Pyruvate + Ubiquinone-8 => Acetate + Carbon dioxide + Ubiquinol-8  (cytosol)
   Genes: SU5_RS08380

13. acetate kinase, EC 2.7.2.1
   Acetate + ATP <=> Acetyl phosphate + ADP  (cytosol)
   Genes: (WP_000095689.1 or SU5_RS19815 or SU5_RS15545) or (WP_001001855.1 or SU5_RS19815 or WP_000120647.1)

14. acylphosphatase (2), EC 3.6.1.7
   Acetyl phosphate + Water => Acetate + proton + hydrogenphosphate  (cytosol)
   Genes: SU5_RS09180

15. Pyrophosphate:acetate phosphotransferase
   Acetate + Diphosphate => Acetyl phosphate + hydrogenphosphate  (cytosol)
   Genes: SU5_RS06540 or WP_000428751.1 or WP_000855337.1 or SU5_RS02820

16. phosphotransacetylase, EC 2.3.1.8
   Acetyl-CoA + hydrogenphosphate <=> Acetyl phosphate + Coenzyme A  (cytosol)
   Genes: WP_000582915.1 or SU5_RS15550 or WP_000086692.1

17. pyruvate decarboxylase, EC 4.1.1.1
   proton + Pyruvate => Acetaldehyde + Carbon dioxide  (cytosol)
   Genes: SU5_RS15975 or SU5_RS15975

18. pyruvate oxidase, EC 1.2.3.3
   proton + O2 + hydrogenphosphate + Pyruvate => Acetyl phosphate + Carbon dioxide + Hydrogen peroxide  (cytosol)
   Genes: WP_000815309.1

19. D-lactate dehydrogenase, EC 1.1.2.4
   D-lactate + Ubiquinone-8 => Pyruvate + Ubiquinol-8  (cytosol)
   Genes: SU5_RS12060 or SU5_RS14695 or WP_000095233.1

20. L-Citramalyl-CoA hydro-lyase
   (3S)-citramalyl-CoA(5-) <=> Water + itaconyl-CoA(5-)  (cytosol)
   Genes: SU5_RS22710

21. aldehyde dehydrogenase (aminoacetaldehyde, nad[c]), EC 1.2.1.3
   Aminoacetaldehyde + Water + Nicotinamide adenine dinucleotide <=> Glycine + 2 proton + Nicotinamide adenine dinucleotide - reduced  (cytosol)
   Genes: SU5_RS19245 or WP_000153505.1 or WP_001097680.1 or WP_000183988.1

22. (R)-Acetoin racemase
   (R)-Acetoin <=> (S)-Acetoin  (cytosol)
   Genes: WP_000057267.1 or SU5_RS18710 or SU5_RS00995 or SU5_RS20985 or WP_000816287.1

23. 2-Oxogluterate synthase, EC 1.2.4.2, 1.8.1.4, 2.3.1.61
   Carbon dioxide + Nicotinamide adenine dinucleotide - reduced + Succinyl-CoA => 2-Oxoglutarate + Coenzyme A + Nicotinamide adenine dinucleotide  (cytosol)
   Genes: SU5_RS07560 or SU5_RS07565 or WP_000972962.1

24. alcohol dehydrogenase (glycerol), EC 1.1.1.1
   D-Glyceraldehyde + proton + Nicotinamide adenine dinucleotide - reduced <=> Glycerol + Nicotinamide adenine dinucleotide  (cytosol)
   Genes: WP_000152574.1 or SU5_RS12585 or SU5_RS02925 or WP_000864920.1 or SU5_RS11665

25. 2-Hydroxyethylenedicarboxylate hydro-lyase
   enol-Oxaloacetate <=> Acetylenedicarboxylate + Water  (cytosol)
   Genes: WP_001173258.1

26. Lactaldehyde Dehydrogenase, EC 1.2.1.22
   Water + (S)-lactaldehyde + Nicotinamide adenine dinucleotide => 2 proton + L-lactate + Nicotinamide adenine dinucleotide - reduced  (cytosol)
   Genes: SU5_RS21970 or SU5_RS00805

27. S lactate acetaldehyde lyase formate forming
   L-lactate => Acetaldehyde + Formate  (cytosol)
   Genes: SU5_RS03335

28. L-Lactate dehydrogenase, irreversible
   2 Ferricytochrome c + L-lactate => 2 Ferrocytochrome C + 2 proton + Pyruvate  (cytosol)
   Genes: SU5_RS22040

29. L-Lactate dehydrogenase (ubiquinone), EC 1.1.2.3
   L-lactate + Ubiquinone-8 => Pyruvate + Ubiquinol-8  (cytosol)
   Genes: SU5_RS22040

30. L-Lactate dehydrogenase (menaquinone), EC 1.1.2.3
   L-lactate + Menaquinone 8 => Menaquinol 8 + Pyruvate  (cytosol)
   Genes: SU5_RS22040

31. Lactaldehyde reductase (glycolaldehyde)
   glycolaldehyde + proton + Nicotinamide adenine dinucleotide - reduced <=> 1,2-Ethanediol + Nicotinamide adenine dinucleotide  (cytosol)
   Genes: WP_000009250.1 or SU5_RS18390 or WP_000013557.1

32. Malic Enzyme (NADP), EC 1.1.1.40
   L-malate + Nicotinamide adenine dinucleotide phosphate => Carbon dioxide + Nicotinamide adenine dinucleotide phosphate - reduced + Pyruvate  (cytosol)
   Genes: SU5_RS16310 or WP_000344299.1

33. Methylglyoxal Synthase, EC 4.2.3.3
   Dihydroxyacetone phosphate => methylglyoxal + hydrogenphosphate  (cytosol)
   Genes: SU5_RS09145 or WP_000424187.1

34. phosphoenolpyruvate carboxylase, EC 4.1.1.31
   Carbon dioxide + Water + Phosphoenolpyruvate => proton + Oxaloacetate + hydrogenphosphate  (cytosol)
   Genes: SU5_RS01160 or WP_001005548.1

Genes: WP_000286124.1, SU5_RS22710, SU5_RS19245, WP_000153505.1, WP_001097680.1, WP_000183988.1, SU5_RS16270, SU5_RS12585, SU5_RS04735, SU5_RS15695, WP_000168439.1, WP_000095689.1, SU5_RS19815, SU5_RS15545, WP_001001855.1, WP_000120647.1, WP_001173258.1, WP_000057267.1, SU5_RS18710, SU5_RS00995, SU5_RS20985, WP_000816287.1, SU5_RS09180, SU5_RS07560, SU5_RS07565, WP_000972962.1, WP_000152574.1, SU5_RS02925, WP_000864920.1, SU5_RS11665, WP_000095233.1, SU5_RS12060, SU5_RS14695, SU5_RS04880, WP_001052773.1, SU5_RS03335, SU5_RS21970, SU5_RS00805, WP_000009250.1, SU5_RS18390, WP_000013557.1, SU5_RS10990, WP_001237787.1, SU5_RS22040, SU5_RS16310, WP_000344299.1, SU5_RS09145, WP_000424187.1, SU5_RS08100, SU5_RS19810, SU5_RS08575, SU5_RS08105, SU5_RS08560, SU5_RS12080, SU5_RS08380, SU5_RS01160, WP_001005548.1, SU5_RS06540, WP_000428751.1, WP_000855337.1, SU5_RS02820, WP_000582915.1, SU5_RS15550, WP_000086692.1, SU5_RS15975, WP_000815309.1